BC (cumbof/muODE): glycolysis IV (plant cytosol)
Organism: an organism or community that the file does not name
37 reactions and 13 genes.

1. 2-phospho-D-glycerate hydro-lyase (phosphoenolpyruvate-forming) (rxn00459_c0), EC 4.2.1.11
   2-Phospho-D-glycerate <-> H2O + Phosphoenolpyruvate  (cytosol)
   Genes: CP022412_2_1761

2. ATP:pyruvate 2-O-phosphotransferase (rxn00148_c0), EC 2.7.1.40
   H+ + ADP + Phosphoenolpyruvate -> Pyruvate + ATP  (cytosol)
   Genes: CP022412_2_503

3. GTP:pyruvate 2-O-phosphotransferase (rxn00304_c0), EC 2.7.1.40
   H+ + Phosphoenolpyruvate + GDP -> Pyruvate + GTP  (cytosol)
   Genes: CP022412_2_503

4. CTP:pyruvate 2-O-phosphotransferase (rxn00411_c0), EC 2.7.1.40
   H+ + Phosphoenolpyruvate + CDP -> Pyruvate + CTP  (cytosol)
   Genes: CP022412_2_503

5. CTP:D-fructose-6-phosphate 1-phosphotransferase (rxn00554_c0), EC 2.7.1.11
   CTP + D-fructose-6-phosphate -> H+ + CDP + D-fructose-1,6-bisphosphate  (cytosol)
   Genes: CP022412_2_3568 or CP022412_2_846

6. D-fructose-1,6-bisphosphate D-glyceraldehyde-3-phosphate-lyase (glycerone-phosphate-forming) (rxn00786_c0), EC 4.1.2.13
   D-fructose-1,6-bisphosphate <-> Glycerone-phosphate + Glyceraldehyde3-phosphate  (cytosol)
   Genes: CP022412_2_3222 or CP022412_2_3282

7. D-glyceraldehyde-3-phosphate aldose-ketose-isomerase (rxn00747_c0), EC 5.3.1.1
   Glyceraldehyde3-phosphate <-> Glycerone-phosphate  (cytosol)
   Genes: CP022412_2_1239

8. Sedoheptulose 1,7-bisphosphate D-glyceraldehyde-3-phosphate-lyase (rxn01334_c0), EC 4.1.2.13
   Sedoheptulose 1,7-bisphosphate <-> Glycerone-phosphate + D-Erythrose4-phosphate  (cytosol)
   Genes: CP022412_2_3222 or CP022412_2_3282

9. D-Fructose 1-phosphate D-glyceraldehyde-3-phosphate-lyase (rxn01870_c0), EC 4.1.2.13
   D-fructose-1-phosphate <-> Glycerone-phosphate + D-Glyceraldehyde  (cytosol)
   Genes: CP022412_2_3222 or CP022412_2_3282

10. beta-D-fructose-1,6-bisphosphate D-glyceraldehyde-3-phosphate-lyase (glycerone-phosphate-forming) (rxn15116_c0), EC 4.1.2.13
   1,6-di-O-phosphonato-beta-D-fructofuranose <-> Glycerone-phosphate + Glyceraldehyde3-phosphate  (cytosol)
   Genes: CP022412_2_3222 or CP022412_2_3282

11. D-glyceraldehyde 3-phosphate:NADP+ oxidoreductase (rxn00779_c0), EC 1.2.1.9
   H2O + NADP + Glyceraldehyde3-phosphate -> 2 H+ + NADPH + 3-Phosphoglycerate  (cytosol)

12. ATP:3-phospho-D-glycerate 1-phosphotransferase (rxn01100_c0), EC 2.7.2.3
   ATP + 3-Phosphoglycerate <-> ADP + 1,3-Bisphospho-D-glycerate  (cytosol)
   Genes: CP022412_2_3263

13. D-Glyceraldehyde-3-phosphate:NAD+ oxidoreductase(phosphorylating) (rxn00781_c0), EC 1.2.1.12
   Phosphate + NAD + Glyceraldehyde3-phosphate <-> H+ + NADH + 1,3-Bisphospho-D-glycerate  (cytosol)
   Genes: CP022412_2_1499

14. 2-Phospho-D-glycerate 2,3-phosphomutase (rxn01106_c0), EC 5.4.2.12
   2-Phospho-D-glycerate <-> 3-Phosphoglycerate  (cytosol)
   Genes: CP022412_2_1278 or CP022412_2_3223 or CP022412_2_926

15. CTP:Sedoheptulose 7-phosphate 1-phosphotransferase (rxn01346_c0), EC 2.7.1.11
   CTP + Sedoheptulose7-phosphate -> H+ + CDP + Sedoheptulose 1,7-bisphosphate  (cytosol)
   Genes: CP022412_2_3568 or CP022412_2_846

16. CTP:D-Tagatose 6-phosphate 1-phosphotransferase (rxn02315_c0), EC 2.7.1.11
   CTP + D-Tagatose 6-phosphate -> H+ + CDP + D-Tagatose 1,6-biphosphate  (cytosol)
   Genes: CP022412_2_3568 or CP022412_2_846

17. CTP:D-fructose-6-phosphate 1-phosphotransferase (rxn15063_c0), EC 2.7.1.11
   CTP + 6-O-phosphonato-beta-D-fructofuranose -> H+ + CDP + 1,6-di-O-phosphonato-beta-D-fructofuranose  (cytosol)
   Genes: CP022412_2_3568 or CP022412_2_846

18. UTP:pyruvate 2-O-phosphotransferase (rxn00460_c0), EC 2.7.1.40
   H+ + UDP + Phosphoenolpyruvate -> Pyruvate + UTP  (cytosol)
   Genes: CP022412_2_503

19. UTP:D-fructose-6-phosphate 1-phosphotransferase (rxn00556_c0), EC 2.7.1.11
   UTP + D-fructose-6-phosphate -> H+ + UDP + D-fructose-1,6-bisphosphate  (cytosol)
   Genes: CP022412_2_3568 or CP022412_2_846

20. UTP:Sedoheptulose 7-phosphate 1-phosphotransferase (rxn01347_c0), EC 2.7.1.11
   UTP + Sedoheptulose7-phosphate -> H+ + UDP + Sedoheptulose 1,7-bisphosphate  (cytosol)
   Genes: CP022412_2_3568 or CP022412_2_846

21. UTP:D-Tagatose 6-phosphate 1-phosphotransferase (rxn02316_c0), EC 2.7.1.11
   UTP + D-Tagatose 6-phosphate -> H+ + UDP + D-Tagatose 1,6-biphosphate  (cytosol)
   Genes: CP022412_2_3568 or CP022412_2_846

22. UTP:D-fructose-6-phosphate 1-phosphotransferase (rxn15065_c0), EC 2.7.1.11
   UTP + 6-O-phosphonato-beta-D-fructofuranose -> H+ + UDP + 1,6-di-O-phosphonato-beta-D-fructofuranose  (cytosol)
   Genes: CP022412_2_3568 or CP022412_2_846

23. ITP:pyruvate 2-O-phosphotransferase (rxn00517_c0), EC 2.7.1.40
   H+ + Phosphoenolpyruvate + IDP -> Pyruvate + ITP  (cytosol)
   Genes: CP022412_2_503

24. ITP:D-fructose-6-phosphate 1-phosphotransferase (rxn00557_c0), EC 2.7.1.11
   ITP + D-fructose-6-phosphate -> H+ + IDP + D-fructose-1,6-bisphosphate  (cytosol)
   Genes: CP022412_2_3568 or CP022412_2_846

25. ITP:Sedoheptulose 7-phosphate 1-phosphotransferase (rxn01348_c0), EC 2.7.1.11
   ITP + Sedoheptulose7-phosphate -> H+ + IDP + Sedoheptulose 1,7-bisphosphate  (cytosol)
   Genes: CP022412_2_3568 or CP022412_2_846

26. ITP:D-Tagatose 6-phosphate 1-phosphotransferase (rxn02317_c0), EC 2.7.1.11
   ITP + D-Tagatose 6-phosphate -> H+ + IDP + D-Tagatose 1,6-biphosphate  (cytosol)
   Genes: CP022412_2_3568 or CP022412_2_846

27. ITP:D-fructose-6-phosphate 1-phosphotransferase (rxn15066_c0), EC 2.7.1.11
   ITP + 6-O-phosphonato-beta-D-fructofuranose -> H+ + IDP + 1,6-di-O-phosphonato-beta-D-fructofuranose  (cytosol)
   Genes: CP022412_2_3568 or CP022412_2_846

28. dATP:pyruvate 2-O-phosphotransferase (rxn00840_c0), EC 2.7.1.40
   H+ + Phosphoenolpyruvate + dADP -> Pyruvate + dATP  (cytosol)
   Genes: CP022412_2_503

29. dGTP:pyruvate 2-O-phosphotransferase (rxn01354_c0), EC 2.7.1.40
   H+ + Phosphoenolpyruvate + dGDP -> Pyruvate + dGTP  (cytosol)
   Genes: CP022412_2_503

30. NTP:pyruvate O2-phosphotransferase (rxn01667_c0), EC 2.7.1.40
   H+ + Phosphoenolpyruvate + NDP -> Pyruvate + NTP  (cytosol)
   Genes: CP022412_2_503

31. ATP:D-fructose-6-phosphate 1-phosphotransferase (rxn00545_c0), EC 2.7.1.11
   ATP + D-fructose-6-phosphate -> H+ + ADP + D-fructose-1,6-bisphosphate  (cytosol)
   Genes: CP022412_2_3568 or CP022412_2_846

32. diphosphate:D-fructose-6-phosphate 1-phosphotransferase (rxn00551_c0), EC 2.7.1.90
   PPi + D-fructose-6-phosphate -> H+ + Phosphate + D-fructose-1,6-bisphosphate  (cytosol)
   Genes: CP022412_2_2000 or CP022412_2_3568 or CP022412_2_846

33. ATP:Sedoheptulose 7-phosphate 1-phosphotransferase (rxn01343_c0), EC 2.7.1.11
   ATP + Sedoheptulose7-phosphate -> H+ + ADP + Sedoheptulose 1,7-bisphosphate  (cytosol)
   Genes: CP022412_2_3568 or CP022412_2_846

34. ATP:D-tagatose-6-phosphate 1-phosphotransferase (rxn02314_c0), EC 2.7.1.11
   ATP + D-Tagatose 6-phosphate -> H+ + ADP + D-Tagatose 1,6-biphosphate  (cytosol)
   Genes: CP022412_2_3568 or CP022412_2_846

35. 3-Phospho-D-erythronate hydro-lyase (rxn02936_c0), EC 4.2.1.11
   3-Phospho-D-erythronate <-> H2O + Phosphoenol-4-deoxy-3-tetrulosonate  (cytosol)
   Genes: CP022412_2_1761

36. diphosphate:beta-D-fructose-6-phosphate 1-phosphotransferase (rxn15298_c0), EC 2.7.1.90
   PPi + 6-O-phosphonato-beta-D-fructofuranose -> H+ + Phosphate + 1,6-di-O-phosphonato-beta-D-fructofuranose  (cytosol)
   Genes: CP022412_2_2000 or CP022412_2_3568 or CP022412_2_846

37. ATP:D-fructose-6-phosphate 1-phosphotransferase (rxn15493_c0), EC 2.7.1.11
   ATP + 6-O-phosphonato-beta-D-fructofuranose -> H+ + ADP + 1,6-di-O-phosphonato-beta-D-fructofuranose  (cytosol)
   Genes: CP022412_2_3568 or CP022412_2_846